SRR22360815_bin.18 (ParkinsonLab/Chicken_microbiome): Transport, Mitochondrial
Organism: an organism or community that the file does not name
7 reactions.
The model file names no subsystems; reactions are grouped by the subsystem or pathway that their identifiers have in BiGG, VMH, KEGG or MetaCyc, so a group may be only a fragment of its pathway.

1. THRt2
   H+ [extracellular space] + L-Threonine [extracellular space] <-> H+ [cytosol] + L-Threonine [cytosol]

2. TYRt6, EC 2.A.3.1.-
   H+ [extracellular space] + L-Tyrosine [extracellular space] <-> H+ [cytosol] + L-Tyrosine [cytosol]

3. PHEt6, EC 2.A.3.1.-
   H+ [extracellular space] + L-Phenylalanine [extracellular space] <-> H+ [cytosol] + L-Phenylalanine [cytosol]

4. SERt2, EC 2.A.42.-.-
   H+ [extracellular space] + L-Serine [extracellular space] <-> H+ [cytosol] + L-Serine [cytosol]

5. glycine transport in/out via proton symport, EC 2.A.3.1.-
   H+ [extracellular space] + Glycine [extracellular space] <-> H+ [cytosol] + Glycine [cytosol]

6. L-tryptophan transport in via proton symport, EC 2.A.3.1.-
   H+ [extracellular space] + L-Tryptophan [extracellular space] <-> H+ [cytosol] + L-Tryptophan [cytosol]

7. Lysine transporter
   H+ [extracellular space] + L-Lysine [extracellular space] <-> H+ [cytosol] + L-Lysine [cytosol]